A KEGG organism pathway
Organism: Sphingobacterium sp. ML3W (Prokaryotes > Bacteria > Bacteroidota > Sphingobacterium)
The steps and any description are KEGG's general ones. This genome's genes are matched to them by orthology.

Reaction sequence 1
Step 1: L-Aspartate => Iminoaspartate. L-Aspartate + Oxygen <=> Iminoaspartate + Hydrogen peroxide (R00481, EC 1.4.3.16). Catalysed by L-aspartate oxidase: KO02_00855. Alternatively: L-Aspartate + NAD+ <=> Iminoaspartate + NADH + H+ (R07410, EC 1.4.1.21). Catalysed by aspartate dehydrogenase: KO02_10440. Alternatively: L-Aspartate + NADP+ <=> Iminoaspartate + NADPH + H+ (R07407, EC 1.4.1.21). Catalysed by aspartate dehydrogenase: KO02_10440.
Step 2: Iminoaspartate => Quinolinate. Quinolinate + 2 H2O + Orthophosphate <=> Iminoaspartate + Glycerone phosphate (R04292, EC 2.5.1.72). Catalysed by quinolinate synthase: KO02_00860.
Step 3: Quinolinate => Nicotinate D-ribonucleotide. Nicotinate D-ribonucleotide + Diphosphate + CO2 <=> Quinolinate + 5-Phospho-alpha-D-ribose 1-diphosphate (R03348, EC 2.4.2.19). Catalysed by nicotinate-nucleotide pyrophosphorylase (carboxylating): KO02_11760.
Step 4: Nicotinate D-ribonucleotide <=> Deamino-NAD+. ATP + Nicotinate D-ribonucleotide <=> Diphosphate + Deamino-NAD+ (R03005, EC 2.7.7.18). Catalysed by nicotinate-nucleotide adenylyltransferase: KO02_00950.
Step 5: Deamino-NAD+ => NAD+. ATP + Deamino-NAD+ + L-Glutamine + H2O <=> AMP + Diphosphate + NAD+ + L-Glutamate (R00257, EC 6.3.5.1). Catalysed by NAD+ synthase (glutamine-hydrolysing): KO02_20190.

Further reactions
  Succinate semialdehyde => Succinate. Succinate semialdehyde + NAD+ + H2O <=> Succinate + NADH + H+ (R00713, EC 1.2.1.16). Catalysed by succinate-semialdehyde dehydrogenase / glutarate-semialdehyde dehydrogenase: KO02_10340, gabD (KO02_18930).
  Succinate semialdehyde => Succinate. Succinate semialdehyde + NADP+ + H2O <=> Succinate + NADPH + H+ (R00714, EC 1.2.1.16, 1.2.1.79). Catalysed by succinate-semialdehyde dehydrogenase / glutarate-semialdehyde dehydrogenase: KO02_10340, gabD.
  Nicotinate D-ribonucleotide <=> Nicotinate. Nicotinate D-ribonucleotide + Diphosphate + ADP + Orthophosphate <=> Nicotinate + 5-Phospho-alpha-D-ribose 1-diphosphate + ATP + H2O + H+ (R01724, EC 6.3.4.21). Catalysed by nicotinate phosphoribosyltransferase: KO02_04945.
  Nicotinate D-ribonucleotide => Nicotinate D-ribonucleoside. Nicotinate D-ribonucleotide + H2O <=> Nicotinate D-ribonucleoside + Orthophosphate (R03346, EC 3.1.3.5). Catalysed by 5'-nucleotidase: KO02_14645; 5'/3'-nucleotidase: KO02_00975, KO02_10790.
  Nicotinate D-ribonucleoside <=> Nicotinate. Nicotinate D-ribonucleoside + Orthophosphate <=> Nicotinate + alpha-D-Ribose 1-phosphate + H+ (R02295, EC 2.4.2.1). Catalysed by purine-nucleoside phosphorylase: KO02_20950.
  Nicotinamide D-ribonucleotide <=> NAD+. ATP + Nicotinamide D-ribonucleotide <=> Diphosphate + NAD+ (R00137, EC 2.7.7.18). Catalysed by nicotinate-nucleotide adenylyltransferase: KO02_00950.
  NAD+ => NADP+. ATP + NAD+ <=> ADP + NADP+ (R00104, EC 2.7.1.23). Catalysed by NAD+ kinase: ppnK (KO02_05710).
  NAD+ => Nicotinamide. NAD+ + Histone N6-acetyl-L-lysine + H2O <=> Nicotinamide + Histone-L-lysine + O-Acetyl-ADP-ribose + H+ (R10633, EC 2.3.1.286). Catalysed by NAD-dependent protein deacetylase/lipoamidase: KO02_09720.
  NAD+ => Nicotinamide. NAD+ + Protein N6-acetyl-L-lysine + H2O <=> Nicotinamide + Protein lysine + O-Acetyl-ADP-ribose + H+ (R10634, EC 2.3.1.286). Catalysed by NAD-dependent protein deacetylase/lipoamidase: KO02_09720.
  Nicotinamide D-ribonucleotide => Nicotinamide-beta-riboside. Nicotinamide D-ribonucleotide + H2O <=> Nicotinamide-beta-riboside + Orthophosphate (R02323, EC 3.1.3.5). Catalysed by 5'-nucleotidase: KO02_14645; 5'/3'-nucleotidase: KO02_00975, KO02_10790.
  Nicotinamide-beta-riboside <=> Nicotinamide. Nicotinamide-beta-riboside + Orthophosphate <=> Nicotinamide + alpha-D-Ribose 1-phosphate (R02294, EC 2.4.2.1). Catalysed by purine-nucleoside phosphorylase: KO02_20950.

Compounds on the reference map, across all species
NAD+; NADP+; Pyruvate; Succinate; L-Aspartate; Glycerone phosphate; Fumarate; Nicotinamide; Propanoate; Succinate semialdehyde; Nicotinate; 4-Aminobutanoate; Nicotinamide D-ribonucleotide; Nicotine; Deamino-NAD+; 2,3-Dimethylmaleate; 6-Hydroxynicotinate; (S)-6-Hydroxynicotine; 2,5-Dihydroxypyridine; Nicotinate D-ribonucleotide; 6-Hydroxypseudooxynicotine; Maleic acid; Maleamate; Methylitaconate; 1-Methylnicotinamide; 2-Methyleneglutarate; (R)-6-Hydroxynicotine; 2,6-Dihydroxypyridine; Nicotinamide-beta-riboside; 2,3,6-Trihydroxypyridine; (2R,3S)-2,3-Dimethylmalate; Quinolinate; 6-Oxo-1,4,5,6-tetrahydronicotinate; Nicotinurate; Iminoaspartate; Nicotinate D-ribonucleoside; N1-Methyl-2-pyridone-5-carboxamide; N1-Methyl-4-pyridone-5-carboxamide; 1-Methylpyrrolinium; 2,6-Dihydroxynicotinate; 2,6-Dihydroxypseudooxynicotine; 4-Methylaminobutyrate; 2,6-Dihydroxy-N-methylmyosmine; Blue pigment; 2-Formylglutarate; (R)-Nicotine; (S)-2-(Hydroxymethyl)glutarate; N-Formylmaleamic acid; 4-Oxo-1-(3-pyridyl)-1-butanone; 3-Succinoylpyridine; 6-Hydroxy-3-succinoylpyridine; Pseudooxynicotine; 3,3'-Bipyridine-2,2',5,5',6,6'-hexol; 5-(N-Methyl-4,5-dihydro-1H-pyrrol-2-yl)pyridin-2-ol; N-Methylmyosmine

This pathway is Nicotinate and nicotinamide metabolism - Sphingobacterium sp. ML3W.
KEGG pathway sht00760
Class: Metabolism > Metabolism of cofactors and vitamins

Modules complete in this genome
  NAD biosynthesis, aspartate => quinolinate => NAD (M00115)

Related pathways
  Citrate cycle (TCA cycle); Alanine, aspartate and glutamate metabolism; Tryptophan metabolism; Pyruvate metabolism; C5-Branched dibasic acid metabolism
